Cardiolipin Biosynthesis CL(11:0/i-17:0/a-21:0/a-25:0) (SMP0188489)

Organism: Homo sapiens
Category: Metabolite Pathway / Metabolic

Reactions among these elements
1. Dihydroxyacetone phosphate + NADH => Glycerol 3-phosphate + NAD; catalyst: Glycerol-3-phosphate dehydrogenase [NAD(+)], cytoplasmic (GPD1)

Proteins
Glycerol-3-phosphate dehydrogenase [NAD(+)], cytoplasmic (GPD1, P21695); 1-Acyl-sn-glycerol-3-phosphate acyltransferase epsilon (AGPAT5, Q9NUQ2); Phosphatidate cytidylyltransferase 2 (CDS2, O95674); CDP-diacylglycerol--glycerol-3-phosphate 3-phosphatidyltransferase, mitochondrial (PGS1, Q32NB8); Phosphatidylglycerophosphatase and protein-tyrosine phosphatase 1 (PTPMT1, Q8WUK0); Cardiolipin synthase (CRLS1, Q9UJA2); Glycerol-3-phosphate acyltransferase

Genes in the diagram
GPAM

Metabolites
CDP-DG(a-21:0/a-25:0); Coenzyme A; Cytidine monophosphate; Cytidine triphosphate; Dihydroxyacetone phosphate; Glycerol 3-phosphate; Hydrogen Ion; Isoheptadecanoyl-CoA; NAD; NADH; PG(16:0/16:0); Phosphate; Pyrophosphate; Undecanoyl-CoA; Water

Summary
Cardiolipin (CL) is an important component of the inner mitochondrial membrane where it constitutes about 20% of the total lipid composition. It is essential for the optimal function of numerous enzymes that are involved in mitochondrial energy metabolism (Wikipedia). Cardiolipin biosynthesis occurs mainly in the mitochondria, but there also exists an alternative synthesis route for CDP-diacylglycerol that takes place in the endoplasmic reticulum. This second route may supplement this pathway. All membrane-localized enzymes are coloured dark green in the image. First, dihydroxyacetone phosphate (or glycerone phosphate) from glycolysis is used by the cytosolic enzyme glycerol-3-phosphate dehydrogenase [NAD(+)] to synthesize sn-glycerol 3-phosphate. Second, the mitochondrial outer membrane enzyme glycerol-3-phosphate acyltransferase esterifies an acyl-group to the sn-1 position of sn-glycerol 3-phosphate to form 1-acyl-sn-glycerol 3-phosphate (lysophosphatidic acid or LPA). Third, the enzyme 1-acyl-sn-glycerol-3-phosphate acyltransferase converts LPA into phosphatidic acid (PA or 1,2-diacyl-sn-glycerol 3-phosphate) by esterifying an acyl-group to the sn-2 position of the glycerol backbone. PA is then transferred to the inner mitochondrial membrane to continue cardiolipin synthesis. Fourth, magnesium-dependent phosphatidate cytidylyltransferase catalyzes the conversion of PA into CDP-diacylglycerol. Fifth, CDP-diacylglycerol--glycerol-3-phosphate 3-phosphatidyltransferase synthesizes phosphatidylglycerophosphate (PGP). Sixth, phosphatidylglycerophosphatase and protein-tyrosine phosphatase dephosphorylates PGP to form phosphatidylglycerol (PG). Last, cardiolipin synthase catalyzes the synthesis of cardiolipin by transferring a phosphatidyl group from a second CDP-diacylglycerol to PG. It requires a divalent metal cation cofactor.

References
PMID 16678169, PMID 21173190, PMID 22409430, PMID 18238778, PMID 24549054, PMID 7772607, PMID 14702039, PMID 17974005